RNA polymerase - Micrococcus sp. HOU01
KEGG pathway micu03020
Organism: Micrococcus sp. HOU01 (Prokaryotes > Bacteria > Actinomycetota > Micrococcus)
The steps and any description are KEGG's general ones. This genome's genes are matched to them by orthology.
Only part of this genome's gene assignments is listed here.
Class: Genetic Information Processing > Transcription

## Genes
  SOY78_04020: DNA-directed RNA polymerase subunit alpha [K03040; EC 2.7.7.6]
  rpoB (SOY78_03845): DNA-directed RNA polymerase subunit beta [K03043; EC 2.7.7.6]
  SOY78_03850: DNA-directed RNA polymerase subunit beta' [K03046; EC 2.7.7.6]
  rpoZ (SOY78_06195): DNA-directed RNA polymerase subunit omega [K03060; EC 2.7.7.6]
